One subsystem of OtherAsp_10_50_loc (panAsp-GEM), a genome-scale metabolic model of Aspergillus: 4 reactions and 4 genes.

reaction | equation | compartment | EC | gene rule | PMID
D-glucose:quinone 1-oxidoreductase | D-Glucose + Quinone <-> D-Glucono-1,5-lactone + Hydroquinone (C15603) | cytoplasm | 1.1.5.9 | cluster_6183 | -
ATP:D-fructose-6-phosphate 1-phosphotransferase | ATP + beta-D-Fructose 6-phosphate <-> ADP + beta-D-Fructose 1,6-bisphosphate | cytoplasm | 2.7.1.11 | cluster_10231 | -
beta-D-fructose-1,6-bisphosphate D-glyceraldehyde-3-phosphate-lyase (glycerone-phosphate-forming) | beta-D-Fructose 1,6-bisphosphate <-> Glycerone phosphate + D-Glyceraldehyde 3-phosphate | cytoplasm | 4.1.2.13 | cluster_14324 | -
D-glucose:quinone 1-oxidoreductase | D-Glucose + Quinone <-> D-Glucono-1,5-lactone + Hydroquinone (C15603) | extracellular | 1.1.5.9 | cluster_6578 | -

Genes: cluster_6183, cluster_14324, cluster_10231, cluster_6578

Subsystem: Pentose phosphate pathway